gapfilled (petemeng/metagenomics-best-practices): Secondary transporters
Organism: an organism or community that the file does not name
5 reactions and 4 genes.
The model file names no subsystems; reactions are grouped by the subsystem or pathway that their identifiers have in BiGG, VMH, KEGG or MetaCyc, so a group may be only a fragment of its pathway.

1. ABG4t2
   4-aminobenzoate-glutamate [extracellular space] + H+ [extracellular space] => 4-aminobenzoate-glutamate [cytosol] + H+ [cytosol]

2. GALt2_3
   Beta D-Galactose [extracellular space] + H+ [extracellular space] => Beta D-Galactose [cytosol] + H+ [cytosol]

3. NAt6
   H+ [extracellular space] + Sodium [extracellular space] => H+ [cytosol] + Sodium [cytosol]
   Genes: SGB_021__k141_14653_1 or SGB_021__k141_41722_10

4. D sorbitol transport in via proton symport (SBTt2)
   H+ [extracellular space] + D-Sorbitol [extracellular space] => H+ [cytosol] + D-Sorbitol [cytosol]

5. Major Facilitator(MFS) TCDB:2.A.1.14.6 (r2136)
   Sodium [extracellular space] + Phosphate [extracellular space] => Sodium [cytosol] + Phosphate [cytosol]
   Genes: SGB_021__k141_14800_9 or SGB_021__k141_37908_10

Genes: SGB_021__k141_14653_1, SGB_021__k141_41722_10, SGB_021__k141_14800_9, SGB_021__k141_37908_10